Path2Models BMID000000140245: Inositol phosphate metabolism
Organism: Mycobacterium rhodesiae (strain NBB3)
13 reactions and 17 genes.
The model assigns no subsystems; reactions are grouped by the KEGG pathway of their KEGG reaction, so a group may be only a fragment of its pathway. Arrows are two-way because the pipeline did not curate directions.

1. D-glyceraldehyde-3-phosphate aldose-ketose-isomerase (MNXR5115_i), EC 5.3.1.1
   glycerone phosphate <-> D-glyceraldehyde 3-phosphate  (intracellular)
   Genes: MycrhN_5332 or MetaCyc_GI37_5325_MONOMER
   KEGG R01015

2. 1D-myo-inositol-3-phosphate lyase (isomerizing) (MNXR60386_i), EC 5.5.1.4
   beta-D-glucose 6-phosphate(2-) <-> 1D-myo-inositol 3-phosphate(2-)  (intracellular)
   Genes: MycrhN_1783 or MetaCyc_GI37_1781_MONOMER
   KEGG R07324

3. 1D-myo-Inositol 3-phosphate phosphohydrolase (MNXR3546_i), EC 3.1.3.25
   H2O + 1D-myo-inositol 3-phosphate(2-) <-> myo-inositol + phosphate  (intracellular)
   Genes: MycrhN_5217 or MycrhN_5562 or MetaCyc_GI37_5210_MONOMER or MetaCyc_GI37_5555_MONOMER
   KEGG R01187

4. myo-Inositol:NAD+ 2-oxidoreductase (MNXR3109_i), EC 1.1.1.18
   H(+) + NADH(2-) + 2,4,6/3,5-pentahydroxycyclohexanone <-> myo-inositol + NAD(+)  (intracellular)
   Genes: MycrhN_4158 or MycrhN_4194
   KEGG R01183

5. 1D-myo-Inositol 4-phosphate phosphohydrolase (MNXR3547_i), EC 3.1.3.25
   H2O + 1D-myo-inositol 4-phosphate(2-) <-> myo-inositol + phosphate  (intracellular)
   Genes: MycrhN_5217 or MycrhN_5562
   KEGG R01186

6. 1D-myo-Inositol 1-phosphate phosphohydrolase (MNXR3542_i), EC 3.1.3.25
   H2O + 1D-myo-inositol 1-phosphate(2-) <-> myo-inositol + phosphate  (intracellular)
   Genes: MycrhN_5217 or MycrhN_5562 or MetaCyc_GI37_5210_MONOMER or MetaCyc_GI37_5555_MONOMER
   KEGG R01185

7. 3-Oxopropanoate:NAD+ oxidoreductase (decarboxylating, CoA-acetylating) (MNXR3607_i), EC 1.2.1.-, 1.2.1.18, 1.2.1.27
   CoA + 3-oxopropanoate + NAD(+) <-> NADH(2-) + CO(2) + acetyl-CoA(4-)  (intracellular)
   Genes: MycrhN_0639 or MycrhN_4156
   KEGG R00705

8. 3-Oxopropanoate:NADP+ oxidoreductase (decarboxylating, CoA-acetylating) (MNXR5704_i), EC 1.2.1.-, 1.2.1.18
   CO(2) + acetyl-CoA(4-) + NADPH <-> CoA + 3-oxopropanoate + NADP(+)  (intracellular)
   Genes: MycrhN_0639 or MycrhN_4156
   KEGG R00706

9. D-chiro-inositol:NAD+ oxidoreductase (MNXR36685_i), EC 1.1.1.18, 1.1.1.n6
   H(+) + NADH(2-) + 2D-2,3,5/4,6-pentahydroxycyclohexanone <-> 1D-chiro-inositol + NAD(+)  (intracellular)
   Genes: MycrhN_4158 or MycrhN_4194
   KEGG R09951

10. 2,4,6/3,5-Pentahydroxycyclohexanone hydro-lyase (MNXR57735_i), EC 4.2.1.44
   H(+) + 3D-3,5/4-trihydroxycyclohexane-1,2-dione + H2O <-> 2,4,6/3,5-pentahydroxycyclohexanone  (intracellular)
   Genes: MycrhN_4159 or MycrhN_4193
   KEGG R02782

11. 3D-(3,5/4)-Trihydroxycyclohexane-1,2-dione acylhydrolase (decyclizing) (MNXR60863_i), EC 3.7.1.-, 3.7.1.n2
   H(+) + 3D-3,5/4-trihydroxycyclohexane-1,2-dione + H2O <-> H(+) + 5-deoxy-D-glucuronate  (intracellular)
   Genes: MycrhN_4160
   KEGG R08603

12. 5-Deoxy-glucuranate isomerase (MNXR18179_i), EC 5.3.1.-, 5.3.1.n1
   5-dehydro-2-deoxy-D-gluconate <-> 5-deoxy-D-glucuronate  (intracellular)
   Genes: MycrhN_4161
   KEGG R08503

13. ATP:5-dehydro-2-deoxy-D-gluconate 6-phosphotransferase (MNXR8291_i), EC 2.7.1.92
   H(+) + 6-phosphonato-5-dehydro-2-deoxy-D-gluconate(3-) + ADP <-> 5-dehydro-2-deoxy-D-gluconate + ATP  (intracellular)
   Genes: MycrhN_4163
   KEGG R05661

Genes: MycrhN_5332, MetaCyc_GI37_5325_MONOMER, MycrhN_0639, MycrhN_4156, MycrhN_5217, MycrhN_5562, MetaCyc_GI37_5210_MONOMER, MetaCyc_GI37_5555_MONOMER, MycrhN_1783, MetaCyc_GI37_1781_MONOMER, MycrhN_4158, MycrhN_4194, MycrhN_4159, MycrhN_4193, MycrhN_4160, MycrhN_4161, MycrhN_4163